Ubiquinone and other terpenoid-quinone biosynthesis in an organism or community that the file does not name
Subsystem of bin24.fa_assembly.RAST.mdl (vicru93/Community-scale-metabolic-modelling-in-AD), a genome-scale metabolic model of an organism or community that the file does not name. It holds 10 reactions and 1 gene.
The model file names no subsystems; reactions are grouped by the subsystem or pathway that their identifiers have in BiGG, VMH, KEGG or MetaCyc, so a group may be only a fragment of its pathway.

1. L-Tyrosine:2-oxoglutarate aminotransferase, EC 2.6.1.57, 2.6.1.9, 2.6.1.1, 2.6.1.5
   2-Oxoglutarate + L-Tyrosine <-> L-Glutamate + p-hydroxyphenylpyruvate  (cytosol)
   Genes: bin24.fa_assembly.RAST.CDS.1180 or bin24.fa_assembly.RAST.CDS.1180

2. all-trans-octaprenyl-diphosphate:4-hydroxybenzoate 3-octaprenyltransferase, EC 2.5.1.39, 2.5.1.-
   4-Hydroxybenzoate + Farnesylfarnesylgeraniol -> 3-Octaprenyl-4-hydroxybenzoate + PPi + H+  (cytosol)

3. 3-octaprenyl-4-hydroxybenzoate carboxy-lyase, EC 4.1.1.-
   H+ + 3-Octaprenyl-4-hydroxybenzoate -> CO2 + 2-Octaprenylphenol  (cytosol)

4. Chorismate hydroxymutase, EC 5.4.99.6, 5.4.4.2
   Chorismate -> Isochorismate  (cytosol)

5. 2-succinyl-5-enolpyruvyl-6-hydroxy-3-cyclohexene-1-carboxylate synthase, EC 2.2.1.9
   2-Oxoglutarate + H+ + Isochorismate -> CO2 + 2-Succinyl-5-enolpyruvyl-6-hydroxy-3-cyclohexene-1-carboxylate  (cytosol)

6. 2-succinyl-6-hydroxy-2,4-cyclohexadiene-1-carboxylate synthase, EC 4.2.99.20
   2-Succinyl-5-enolpyruvyl-6-hydroxy-3-cyclohexene-1-carboxylate -> SHCHC + Pyruvate  (cytosol)

7. (1R,6R)-6-hydroxy-2-succinylcyclohexa-2,4-diene-1-carboxylate hydrolyase (2-succinylbenzoate-forming), EC 4.2.1.113
   SHCHC -> H2O + Succinylbenzoate  (cytosol)

8. O-Succinylbenzoate:CoA ligase (AMP-forming), EC 6.2.1.26
   Succinylbenzoate + ATP + CoA -> PPi + AMP + H+ + Succinylbenzoyl-CoA  (cytosol)

9. O-Succinylbenzoyl-CoA 1,4-dihydroxy-2-naphthoate-lyase, EC 4.1.3.36
   Succinylbenzoyl-CoA -> CoA + 1-4-Dihydroxy-2-naphthoate  (cytosol)

10. S-adenosyl-L-methionine:3-(all-trans-octaprenyl)benzene-1,2-diol 2-O-methyltransferase, EC 2.1.1.222
   S-Adenosyl-L-methionine + 2-Octaprenyl-6-hydroxyphenol -> S-Adenosyl-homocysteine + H+ + 2-Octaprenyl-6-methoxyphenol  (cytosol)